GCF_964242455.1 (pascalaldo/bigg_models_data): Amino Acid Metabolism
Organism: an organism or community that the file does not name
28 reactions and 6 genes.
The model file names no subsystems; reactions are grouped by the subsystem or pathway that their identifiers have in BiGG, VMH, KEGG or MetaCyc, so a group may be only a fragment of its pathway.

reaction | equation | compartment | EC | gene rule | PMID
AMPEP1: Aminopeptidase | Gly asn L + H2O <-> L-Asparagine + Glycine | cytosol | - | CLOINNGCF_964242455_14815 | -
AMPEP10: Aminopeptidase | Gly asp L + H2O <-> L-Aspartate + Glycine | cytosol | - | CLOINNGCF_964242455_14815 | -
AMPEP13: Aminopeptidase | Ala L asp L + H2O <-> L-Alanine + L-Aspartate | cytosol | - | CLOINNGCF_964242455_14815 | -
ALAD_L: L-alanine dehydrogenase | L-Alanine + H2O + Nicotinamide adenine dinucleotide -> H+ + Nicotinamide adenine dinucleotide - reduced + Ammonium + Pyruvate | cytosol | 1.4.1.1 | CLOINNGCF_964242455_14155 | -
AMPEP12: Aminopeptidase | Ala-Gln + H2O <-> L-Alanine + L-Glutamine | cytosol | - | CLOINNGCF_964242455_14815 | -
AMPEP14: Aminopeptidase | H2O + H+ + Met L ala L C8H16N2O3S <-> L-Alanine + L-Methionine | cytosol | - | CLOINNGCF_964242455_14815 | -
AMPEP2: Aminopeptidase | Ala-L-Thr-L + H2O <-> L-Alanine + L-Threonine | cytosol | - | CLOINNGCF_964242455_14815 | -
AMPEP4: Aminopeptidase | L-alanylglycine + H2O <-> L-Alanine + Glycine | cytosol | - | CLOINNGCF_964242455_14815 | -
AMPEP5: Aminopeptidase | Ala L glu L + H2O <-> L-Alanine + L-Glutamate | cytosol | - | CLOINNGCF_964242455_14815 | -
AMPEP6: Aminopeptidase | Ala-Leu + H2O <-> L-Alanine + L-Leucine | cytosol | - | CLOINNGCF_964242455_14815 | -
AMPEP7: Aminopeptidase | Ala-His + H2O <-> L-Alanine + L-Histidine | cytosol | - | CLOINNGCF_964242455_14815 | -
GLYLEUAP: Gly-Leu aminopeptidase | Gly-Leu + H2O <-> Glycine + L-Leucine + H+ | cytosol | - | CLOINNGCF_964242455_14815 | -
AMPEP3: Aminopeptidase | Gly-Gln + H2O <-> L-Glutamine + Glycine | cytosol | - | CLOINNGCF_964242455_14815 | -
CBPS_1: Carbamoyl-phosphate synthase (glutamine-hydrolysing) | 2 ATP + L-Glutamine + H2O + Bicarbonate -> 2 ADP + Carbamoyl phosphate + L-Glutamate + 2 H+ + Phosphate | cytosol | - | CLOINNGCF_964242455_13665 and CLOINNGCF_964242455_13670 | -
AMPEP8: Aminopeptidase | Gly glu L + H2O <-> L-Glutamate + Glycine | cytosol | - | CLOINNGCF_964242455_14815 | -
ORNTAC: Ornithine transacetylase | N2-Acetyl-L-ornithine + L-Glutamate <-> N-Acetyl-L-glutamate + Ornithine | cytosol | 2.3.1.35 | CLOINNGCF_964242455_13350 | -
AMPEP9: Aminopeptidase | Gly-Met + H2O <-> Glycine + L-Methionine | cytosol | - | CLOINNGCF_964242455_14815 | -
GLYCYSAP: Gly-Cys aminopeptidase | Gly-Cys + H2O <-> L-Cysteine + Glycine + H+ | cytosol | - | CLOINNGCF_964242455_14815 | -
GLYPHEAP: Gly-Phe aminopeptidase | Gly-Phe + H2O <-> Glycine + L-Phenylalanine + H+ | cytosol | - | CLOINNGCF_964242455_14815 | -
GLYTYRAP: Gly-Try aminopeptidase | Gly-Tyr + H2O <-> Glycine + L-Tyrosine + H+ | cytosol | - | CLOINNGCF_964242455_14815 | -
PTHRP: Phospho-threonine phosphatase | H2O + L-Threonine O-3-phosphate <-> Phosphate + L-Threonine | cytosol | - | CLOINNGCF_964242455_19045 | -
LASP2OA: L-Aspartate 2-oxoglutarate aminotransferase | L-Arogenate + Oxaloacetate <-> L-Aspartate + Prephenate + H+ | cytosol | - | - | -
AMPEP11: Aminopeptidase | Gly pro L C7H12N2O3 + H2O -> Glycine + H+ + L-Proline | cytosol | - | CLOINNGCF_964242455_14815 | -
AMPEP15: Aminopeptidase | H2O + Proline-histidine-glutamine tripeptide -> L-Glutamate + L-Histidine + L-Proline | cytosol | - | CLOINNGCF_964242455_14815 | -
AMPEP16: Aminopeptidase | H2O + Lysine-glutamine-glycine tripeptide -> L-Glutamate + Glycine + L-Lysine | cytosol | - | CLOINNGCF_964242455_14815 | -
AMPEP17: Aminopeptidase | Glycine-glycine-glutamine tripeptide + H2O -> L-Glutamine + 2 Glycine | cytosol | - | CLOINNGCF_964242455_14815 | -
AMPEP18: Aminopeptidase | H2O + Serine-glutamine-glycine tripeptide -> L-Glutamate + Glycine + L-Serine | cytosol | - | CLOINNGCF_964242455_14815 | -
SHKK_1: Shikimate kinase | ATP + Shikimate -> ADP + Shikimate 5-phosphate + H+ | cytosol | - | - | -